MGYG000314960.gff (ParkinsonLab/ChickenGIT_modeling): Escherichia coli serotype O:1B/Salmonella enterica serotype O:42 O antigen biosynthesis
Organism: an organism or community that the file does not name
4 reactions and 2 genes.

- H2O + UDP-N-acetylglucosamine => UDP + N-Acetyl-D-mannosamine in the cytosol. UDP-N-acetyl-D-glucosamine 2-epimerase (EC 5.1.3.14), encoded by MGYG000314960_10_20410_19304. KEGG R00414; MetaNetX MNXR105025.
- UDP-N-acetylglucosamine <=> UDP-N-acetyl-D-mannosamine in the cytosol. UDP-N-acetyl-D-glucosamine 2-epimerase (EC 5.1.3.14), encoded by MGYG000314960_10_20410_19304. MetaNetX MNXR105024.
- H2O + UDP-N-acetyl-D-mannosamine => UDP + N-Acetyl-D-mannosamine in the cytosol. N-acetyl-D-mannosamine N-acetylmannosaminohydrolase (EC 5.1.3.14), encoded by MGYG000314960_10_20410_19304. MetaNetX MNXR107680.
- UDP-N-acetylglucosamine + Undecaprenylphosphate <=> UMP + Undecaprenyl diphospho N-acetyl-glucosamine in the cytosol. UDP-N-acetyl-D-glucosamine:undecaprenyl-phosphate N-acetyl-D-glucosamine phosphotransferase (EC 2.7.8.33), encoded by MGYG000314960_10_36286_35435.